One subsystem of Gut microbiome atlas model msp_0039, a genome-scale metabolic model of Lachnospiraceae bacterium hRUG904 / Clostridiales bacterium RUG495 / [Clostridium] sp. CAG:127 (metagenomic species pangenome msp_0039): 21 reactions.
The model file names no subsystems; reactions are grouped by the subsystem or pathway that their identifiers have in BiGG, VMH, KEGG or MetaCyc, so a group may be only a fragment of its pathway.

1. ATP:L-aspartate 4-phosphotransferase, EC 2.7.2.4
   ATP + L-Aspartate + H+ <=> ADP + 4-Phospho-L-aspartate  (cytosol)

2. L-Aspartate-4-semialdehyde:NADP+ oxidoreductase (phosphorylating), EC 1.2.1.11
   NADP + Phosphate + L-Aspartate4-semialdehyde <=> NADPH + 4-Phospho-L-aspartate  (cytosol)

3. L-O-Phosphoserine phosphohydrolase, EC 3.1.3.3
   H2O + phosphoserine => Phosphate + L-Serine + H+  (cytosol)

4. L-serine ammonia-lyase, EC 4.2.1.13, 4.3.1.15, 4.3.1.17, 4.3.1.19
   L-Serine => NH3 + Pyruvate  (cytosol)

5. 5,10-Methylenetetrahydrofolate:glycine hydroxymethyltransferase, EC 2.1.2.1
   H2O + Glycine + 5-10-Methylenetetrahydrofolate <=> L-Serine + Tetrahydrofolate  (cytosol)

6. L-Serine hydro-lyase (adding indoleglycerol-phosphate), EC 4.2.1.20
   L-Serine + Indoleglycerol phosphate => H2O + L-Tryptophan + Glyceraldehyde3-phosphate  (cytosol)

7. CDPdiacylglycerol:L-serine 3-O-phosphatidyltransferase, EC 2.7.8.8
   L-Serine + CDP-diacylglycerol => CMP + H+ + ps_BS  (cytosol)

8. S-aminomethyldihydrolipoylprotein:(6S)-tetrahydrofolate, EC 2.1.2.10
   Tetrahydrofolate + S-Aminomethyldihydrolipoylprotein <=> NH3 + 5-10-Methylenetetrahydrofolate + Dihydrolipolprotein  (cytosol)

9. dihydrolipoylprotein:NAD+ oxidoreductase, EC 1.8.1.4
   NAD + Dihydrolipolprotein <=> NADH + H+ + Lipoylprotein  (cytosol)

10. Sarcosine:oxygen oxidoreductase (demethylating), EC 1.5.3.1
   H2O + O2 + Sarcosine => H2O2 + Glycine + Formaldehyde  (cytosol)

11. Aminoacetic acid:oxygen oxidoreductase (deaminating), EC 1.4.3.3, 1.4.3.19
   H2O + O2 + Glycine => NH3 + H2O2 + Glyoxalate  (cytosol)

12. Glycine:2-oxoglutarate aminotransferase, EC 2.6.1.4
   2-Oxoglutarate + Glycine <=> L-Glutamate + Glyoxalate  (cytosol)

13. 3-Phosphoserine:2-oxoglutarate aminotransferase, EC 2.6.1.52
   2-Oxoglutarate + phosphoserine <=> L-Glutamate + 3-Phosphonooxypyruvate  (cytosol)

14. L-2,4-diaminobutyrate:2-oxoglutarate 4-aminotransferase, EC 2.6.1.76
   L-Glutamate + L-Aspartate4-semialdehyde <=> 2-Oxoglutarate + L-2,4-Diaminobutyrate  (cytosol)

15. 3-Phospho-D-glycerate:NAD+ 2-oxidoreductase, EC 1.1.1.95
   NADH + H+ + 3-Phosphonooxypyruvate => NAD + 3-Phosphoglycerate  (cytosol)

16. L-Cystathionine Lysteine-lyase (deaminating), EC 4.4.1.1
   H2O + Cystathionine <=> NH3 + L-Cysteine + 2-Oxobutyrate  (cytosol)

17. D-Glycerate:NADP+ 2-oxidoreductase, EC 1.1.1.26, 1.1.1.29, 1.1.1.81
   NADH + H+ + Hydroxypyruvate => NAD + Glycerate  (cytosol)

18. D-Glycerate:NADP+ 2-oxidoreductase, EC 1.1.1.79, 1.1.1.81
   NADPH + H+ + Hydroxypyruvate => NADP + Glycerate  (cytosol)

19. ATP:L-homoserine O-phosphotransferase, EC 2.7.1.39
   ATP + L-Homoserine => ADP + O-Phospho-L-homoserine  (cytosol)

20. O-Phospho-L-homoserine phospho-lyase (adding water), EC 4.2.3.1, 4.2.99.2
   H2O + O-Phospho-L-homoserine => Phosphate + H+ + L-Threonine  (cytosol)

21. L-threonine ammonia-lyase, EC 4.3.1.19
   L-Threonine => NH3 + 2-Oxobutyrate  (cytosol)

Subsystem: Glycine, serine and threonine metabolism